Glycine and Serine Metabolism in an organism or community that the file does not name
Subsystem of E_rectale (behzadk/ParaGEM), a genome-scale metabolic model of an organism or community that the file does not name. It holds 9 reactions and 6 genes.
The model file names no subsystems; reactions are grouped by the subsystem or pathway that their identifiers have in BiGG, VMH, KEGG or MetaCyc, so a group may be only a fragment of its pathway.

- NADP+ + D-Serine <=> 2-Aminomalonate semialdehyde + H+ + NADPH in the cytosol. D-serine dehydrogenase, encoded by CBK90519_1.
- NADP+ + L-Serine <=> 2-Aminomalonate semialdehyde + H+ + NADPH in the cytosol. L-serine dehydrogenase (EC 1.1.1.276), encoded by CBK90519_1.
- ATP + (R)-Glycerate => D-Glycerate 2-phosphate + ADP + H+ in the cytosol. Glycerate kinase (EC 2.7.1.31), encoded by CBK89409_1.
- 3-Phospho-D-glycerate + NAD+ => 3-Phosphohydroxypyruvate + H+ + NADH in the cytosol. Phosphoglycerate dehydrogenase (EC 1.1.1.95), encoded by CBK90561_1.
- 3-Phosphohydroxypyruvate + L-Glutamate => 2-Oxoglutarate + O-Phospho-L-serine in the cytosol. Phosphoserine transaminase (EC 2.6.1.52), no gene assigned.
- H2O + O-Phospho-L-serine => Phosphate + L-Serine in the cytosol. Phosphoserine phosphatase (L-serine) (EC 3.1.3.3), encoded by CBK90946_1.
- L-Serine + 5,6,7,8-Tetrahydrofolate <=> Glycine + H2O + 5,10-Methylenetetrahydrofolate in the cytosol. Glycine hydroxymethyltransferase, reversible (EC 2.1.2.1), encoded by CBK91143_1.
- L-Serine => Ammonium + Pyruvate in the cytosol. L-serine deaminase (EC 4.3.1.19), encoded by CBK90112_1.
- NAD+ + L-Threonine => L-2-Amino-3-oxobutanoate + H+ + NADH in the cytosol. L-threonine dehydrogenase (EC 1.1.1.103), no gene assigned.